Model Exported from COBRA Toolbox (emilpaulitz/PCM): MetaCyc:L-proline biosynthesis III (from L-ornithine)
Organism: an organism or community that the file does not name
4 reactions.

- alpha-Ketoglutarate, 2-Oxoglutarate + L-Ornithine + H+, proton + 0.447799 prot_standard → Glutamate + L-glutamic in the chloroplast. L-ornithine:2-oxo-acid aminotransferase (EC 2.6.1.13), no gene assigned. Evidence and GPR from Uniprot or BRENDA
- Glutamate + L-glutamic + 0.447799 prot_standard → alpha-Ketoglutarate, 2-Oxoglutarate + L-Ornithine + H+, proton in the chloroplast. L-ornithine:2-oxo-acid aminotransferase (reversible) (EC 2.6.1.13), no gene assigned. Evidence and GPR from Uniprot or BRENDA
- H2O, water + H+, proton + (S)-1-pyrroline-5-carboxylate → L-glutamic in the chloroplast. (spontaneous) (reversible), no gene assigned.
- L-glutamic → H2O, water + H+, proton + (S)-1-pyrroline-5-carboxylate in the chloroplast. (spontaneous), no gene assigned.